A KEGG organism pathway
Organism: Phocaeicola dorei HS1_L_1_B_010 (Prokaryotes > Bacteria > Bacteroidota > Phocaeicola)
Derived from the reference map by orthology, which does not show that the pathway is active here.

[Reaction sequence 1]
1) beta-D-Glucose 6-phosphate => D-Glucono-1,5-lactone 6-phosphate. beta-D-Glucose 6-phosphate + NADP+ <=> D-Glucono-1,5-lactone 6-phosphate + NADPH + H+ (R02736, EC 1.1.1.363, 1.1.1.49). Catalysed by glucose-6-phosphate 1-dehydrogenase: EL88_07370. Alternatively: beta-D-Glucose 6-phosphate + NAD+ <=> D-Glucono-1,5-lactone 6-phosphate + NADH + H+ (R10907, EC 1.1.1.363). Catalysed by glucose-6-phosphate 1-dehydrogenase: EL88_07370.
2) D-Glucono-1,5-lactone 6-phosphate => 6-Phospho-D-gluconate. D-Glucono-1,5-lactone 6-phosphate + H2O <=> 6-Phospho-D-gluconate (R02035, EC 3.1.1.31). Catalysed by 6-phosphogluconolactonase: EL88_07375; 6-phosphogluconolactonase: EL88_19675.
3) 6-Phospho-D-gluconate => D-Ribulose 5-phosphate. 6-Phospho-D-gluconate + NADP+ <=> D-Ribulose 5-phosphate + CO2 + NADPH + H+ (R01528, EC 1.1.1.44). Catalysed by 6-phosphogluconate dehydrogenase: EL88_07365. Alternatively: 6-Phospho-D-gluconate + NAD+ <=> D-Ribulose 5-phosphate + CO2 + NADH + H+ (R10221, EC 1.1.1.343). Catalysed by 6-phosphogluconate dehydrogenase: EL88_07365.
4) D-Ribulose 5-phosphate <=> D-Xylulose 5-phosphate (R01529, EC 5.1.3.1). Catalysed by ribulose-phosphate 3-epimerase: EL88_16065.
5) From the product of step 3: D-Ribulose 5-phosphate <=> D-Ribose 5-phosphate. D-Ribose 5-phosphate <=> D-Ribulose 5-phosphate (R01056, EC 5.3.1.6). Catalysed by ribose 5-phosphate isomerase B: EL88_04640.
6) D-Ribose 5-phosphate + D-Xylulose 5-phosphate <=> Sedoheptulose 7-phosphate + D-Glyceraldehyde 3-phosphate. Sedoheptulose 7-phosphate + D-Glyceraldehyde 3-phosphate <=> D-Ribose 5-phosphate + D-Xylulose 5-phosphate (R01641, EC 2.2.1.1). Catalysed by transketolase: EL88_04645, EL88_21230, EL88_21235.
7) Sedoheptulose 7-phosphate + D-Glyceraldehyde 3-phosphate <=> D-Erythrose 4-phosphate + D-Fructose 6-phosphate (R08575, EC 2.2.1.2). Catalysed by transaldolase: EL88_10015.
8) D-Erythrose 4-phosphate + D-Xylulose 5-phosphate <=> D-Fructose 6-phosphate + D-Glyceraldehyde 3-phosphate. D-Fructose 6-phosphate + D-Glyceraldehyde 3-phosphate <=> D-Erythrose 4-phosphate + D-Xylulose 5-phosphate (R01067, EC 2.2.1.1). Catalysed by transketolase: EL88_04645, EL88_21230, EL88_21235.
9) D-Fructose 6-phosphate <=> alpha-D-Glucose 6-phosphate. alpha-D-Glucose 6-phosphate <=> D-Fructose 6-phosphate (R13199, EC 5.3.1.9). Catalysed by glucose-6-phosphate isomerase: EL88_15440.
10) alpha-D-Glucose 6-phosphate <=> beta-D-Glucose 6-phosphate (R02739, EC 5.3.1.9). Catalysed by glucose-6-phosphate isomerase: EL88_15440.

[Reaction sequence 2]
1) alpha-D-Glucose => alpha-D-Glucose 6-phosphate. ATP + alpha-D-Glucose <=> ADP + alpha-D-Glucose 6-phosphate (R01786, EC 2.7.1.2). Catalysed by glucokinase: EL88_17085.
2) alpha-D-Glucose 6-phosphate <=> D-Fructose 6-phosphate. Reaction R13199 (EL88_15440), as in step 9 of reaction sequence 1.
3) D-Fructose 6-phosphate => D-Fructose 1,6-bisphosphate. ATP + D-Fructose 6-phosphate <=> ADP + D-Fructose 1,6-bisphosphate (R00756, EC 2.7.1.11). Catalysed by 6-phosphofructokinase 1: EL88_02820, EL88_17420, EL88_17600; ATP-dependent phosphofructokinase / diphosphate-dependent phosphofructokinase: EL88_24350.
4) D-Fructose 1,6-bisphosphate <=> Glycerone phosphate + D-Glyceraldehyde 3-phosphate (R01068, EC 4.1.2.13). Catalysed by fructose-bisphosphate aldolase, class II: EL88_19935; fructose-bisphosphate aldolase, class I: EL88_02840, EL88_18555.
5) Glycerone phosphate <=> D-Glyceraldehyde 3-phosphate. D-Glyceraldehyde 3-phosphate <=> Glycerone phosphate (R01015, EC 5.3.1.1). Catalysed by triosephosphate isomerase (TIM): EL88_21710.
6) D-Glyceraldehyde 3-phosphate <=> 3-Phospho-D-glyceroyl phosphate. D-Glyceraldehyde 3-phosphate + Orthophosphate + NAD+ <=> 3-Phospho-D-glyceroyl phosphate + NADH + H+ (R01061, EC 1.2.1.12). Catalysed by glyceraldehyde 3-phosphate dehydrogenase (phosphorylating): EL88_10785.
7) 3-Phospho-D-glyceroyl phosphate <=> 3-Phospho-D-glycerate. ATP + 3-Phospho-D-glycerate <=> ADP + 3-Phospho-D-glyceroyl phosphate (R01512, EC 2.7.2.3). Catalysed by phosphoglycerate kinase: pgk (EL88_03625).
8) 3-Phospho-D-glycerate <=> 2-Phospho-D-glycerate. 2-Phospho-D-glycerate <=> 3-Phospho-D-glycerate (R01518, EC 5.4.2.11, 5.4.2.12). Catalysed by 2,3-bisphosphoglycerate-dependent phosphoglycerate mutase: gpmA (EL88_02835), gpmA (EL88_18550); 2,3-bisphosphoglycerate-independent phosphoglycerate mutase: EL88_01230; 2,3-bisphosphoglycerate-independent phosphoglycerate mutase: EL88_03240.
9) 2-Phospho-D-glycerate <=> Phosphoenolpyruvate. 2-Phospho-D-glycerate <=> Phosphoenolpyruvate + H2O (R00658, EC 4.2.1.11). Catalysed by enolase 1/2/3: eno (EL88_06190), eno (EL88_23600).
10) Phosphoenolpyruvate => Pyruvate. ATP + Pyruvate <=> ADP + Phosphoenolpyruvate (R00200, EC 2.7.1.40). Catalysed by pyruvate kinase: EL88_23860.

[Reaction sequence 3]
1) Glycine + Lipoylprotein <=> [Protein]-S8-aminomethyldihydrolipoyllysine + CO2 (R03425, EC 1.4.4.2). Catalysed by glycine cleavage system P protein (glycine dehydrogenase): EL88_08150.
2) [Protein]-S8-aminomethyldihydrolipoyllysine + Tetrahydrofolate <=> Dihydrolipoylprotein + 5,10-Methylenetetrahydrofolate + Ammonia (R04125, EC 2.1.2.10). Catalysed by glycine cleavage system T protein (aminomethyltransferase): EL88_12125.
3) Dihydrolipoylprotein => Lipoylprotein. Dihydrolipoylprotein + NAD+ <=> Lipoylprotein + NADH + H+ (R03815, EC 1.8.1.4). Catalysed by dihydrolipoyl dehydrogenase: EL88_03190, EL88_24795.
4) From the substrate of step 2: Glycine + Tetrahydrofolate => Ammonia + 5,10-Methylenetetrahydrofolate. Glycine + Tetrahydrofolate + NAD+ <=> 5,10-Methylenetetrahydrofolate + Ammonia + CO2 + NADH + H+ (R01221, EC 1.4.1.27). Catalysed by glycine cleavage system P protein (glycine dehydrogenase): EL88_08150; dihydrolipoyl dehydrogenase: EL88_03190, EL88_24795; glycine cleavage system T protein (aminomethyltransferase): EL88_12125; glycine cleavage system H protein: EL88_01920.

[Reaction sequence 4]
1) 3-Phospho-D-glycerate => 3-Phosphonooxypyruvate. 3-Phospho-D-glycerate + NAD+ <=> 3-Phosphonooxypyruvate + NADH + H+ (R01513, EC 1.1.1.95). Catalysed by D-3-phosphoglycerate dehydrogenase / 2-oxoglutarate reductase: EL88_09510.
2) 3-Phosphonooxypyruvate => O-Phospho-L-serine. O-Phospho-L-serine + 2-Oxoglutarate <=> 3-Phosphonooxypyruvate + L-Glutamate (R04173, EC 2.6.1.52). Catalysed by phosphoserine aminotransferase: EL88_09505.
3) O-Phospho-L-serine => L-Serine. O-Phospho-L-serine + H2O <=> L-Serine + Orthophosphate (R00582, EC 3.1.3.3). Catalysed by phosphoserine phosphatase: EL88_09085.

[Reaction sequence 5]
1) Oxaloacetate + Acetyl-CoA <=> Citrate. Citrate + CoA <=> Acetyl-CoA + H2O + Oxaloacetate (R00351, EC 2.3.3.5). Catalysed by 2-methylcitrate synthase: EL88_17470.
2) Citrate => Isocitrate. Citrate <=> cis-Aconitate + H2O (R01325, EC 4.2.1.3). Catalysed by aconitate hydratase A / 2-methylisocitrate dehydratase: EL88_17480. Then: Isocitrate <=> cis-Aconitate + H2O (R01900, EC 4.2.1.3). Catalysed by aconitate hydratase A / 2-methylisocitrate dehydratase: EL88_17480. Alternatively: Citrate <=> Isocitrate (R01324, EC 4.2.1.3). Catalysed by aconitate hydratase A / 2-methylisocitrate dehydratase: EL88_17480.
3) Isocitrate => 2-Oxoglutarate. Isocitrate + NADP+ <=> Oxalosuccinate + NADPH + H+ (R01899, EC 1.1.1.42). Catalysed by isocitrate dehydrogenase: EL88_17475. Then: Oxalosuccinate <=> 2-Oxoglutarate + CO2 (R00268, EC 1.1.1.42). Catalysed by isocitrate dehydrogenase: EL88_17475. Alternatively: Isocitrate + NADP+ <=> 2-Oxoglutarate + CO2 + NADPH + H+ (R00267, EC 1.1.1.42). Catalysed by isocitrate dehydrogenase: EL88_17475.

[Reaction sequence 6 (genes listed for only part of it)]
1) Pyruvate + Thiamin diphosphate => 2-(alpha-Hydroxyethyl)thiamine diphosphate. Reaction R00014. No gene is listed for this step.
2) 2-(alpha-Hydroxyethyl)thiamine diphosphate + Enzyme N6-(lipoyl)lysine => [Dihydrolipoyllysine-residue acetyltransferase] S-acetyldihydrolipoyllysine + Thiamin diphosphate. Reaction R03270. No gene is listed for this step.
3) [Dihydrolipoyllysine-residue acetyltransferase] S-acetyldihydrolipoyllysine => Acetyl-CoA + Enzyme N6-(dihydrolipoyl)lysine. Reaction R02569. No gene is listed for this step.
Alternative to steps 1-3: Pyruvate => Acetyl-CoA. Pyruvate + CoA + NAD+ <=> Acetyl-CoA + CO2 + NADH + H+ (R00209, EC 1.2.1.104). Catalysed by dihydrolipoyl dehydrogenase: EL88_03190, EL88_24795. Alternatively: 2 Reduced ferredoxin + Acetyl-CoA + CO2 + 2 H+ <=> 2 Oxidized ferredoxin + Pyruvate + CoA (R01196, EC 1.2.7.1, 1.2.7.11). Catalysed by 2-oxoglutarate/2-oxoacid ferredoxin oxidoreductase subunit alpha: EL88_04615, EL88_24070; 2-oxoglutarate/2-oxoacid ferredoxin oxidoreductase subunit beta: EL88_04605, EL88_24065; pyruvate-ferredoxin/flavodoxin oxidoreductase: EL88_11870. Alternatively: Pyruvate + CoA + Oxidized flavodoxin <=> Acetyl-CoA + CO2 + Reduced flavodoxin (R10866, EC 1.2.8.1). Catalysed by pyruvate-ferredoxin/flavodoxin oxidoreductase: EL88_11870.
4) Enzyme N6-(dihydrolipoyl)lysine => Enzyme N6-(lipoyl)lysine. Enzyme N6-(dihydrolipoyl)lysine + NAD+ <=> Enzyme N6-(lipoyl)lysine + NADH + H+ (R07618, EC 1.8.1.4). Catalysed by dihydrolipoyl dehydrogenase: EL88_03190, EL88_24795.

[Reaction sequence 7]
1) L-Serine => O-Acetyl-L-serine. L-Serine + Acetyl-CoA <=> O-Acetyl-L-serine + CoA (R00586, EC 2.3.1.30). Catalysed by serine O-acetyltransferase: EL88_24660.
2) O-Acetyl-L-serine + Hydrogen sulfide => L-Cysteine. O-Acetyl-L-serine + Hydrogen sulfide <=> L-Cysteine + Acetate (R00897, EC 2.5.1.47). Catalysed by cysteine synthase: EL88_21430.

[Reaction sequence 8]
1) Acetyl-CoA <=> Acetyl phosphate. Acetyl-CoA + Orthophosphate <=> CoA + Acetyl phosphate (R00230, EC 2.3.1.8). Catalysed by phosphate acetyltransferase: EL88_21990.
2) Acetyl phosphate <=> Acetate. ATP + Acetate <=> ADP + Acetyl phosphate (R00315, EC 2.7.2.1). Catalysed by acetate kinase: EL88_21995.

[Reaction sequence 9]
1) (S)-Malate <=> Pyruvate + CO2. (S)-Malate + NADP+ <=> Pyruvate + CO2 + NADPH + H+ (R00216, EC 1.1.1.40). Catalysed by malate dehydrogenase (oxaloacetate-decarboxylating)(NADP+): EL88_20345.
2) Pyruvate => Phosphoenolpyruvate. ATP + Pyruvate + Orthophosphate <=> AMP + Phosphoenolpyruvate + Diphosphate (R00206, EC 2.7.9.1). Catalysed by pyruvate, orthophosphate dikinase: EL88_10130.

[Reaction sequence 10 (genes listed for only part of it)]
1) Acetyl-CoA <=> Pyruvate. Reaction R01196 (EL88_04615, EL88_24070, EL88_04605, EL88_24065, EL88_11870), as in the alternative to steps 1-3 of reaction sequence 6. Alternatively: Reaction R10866 (EL88_11870), as in the alternative to steps 1-3 of reaction sequence 6.
2) Pyruvate => Phosphoenolpyruvate. Reaction R00206 (EL88_10130), as in step 2 of reaction sequence 9.
3) Phosphoenolpyruvate => Oxaloacetate. Reaction R00345. No gene is listed for this step.
Alternative to steps 2-3: Pyruvate => Oxaloacetate. ATP + Pyruvate + HCO3- <=> ADP + Orthophosphate + Oxaloacetate (R00344, EC 6.4.1.1). Catalysed by pyruvate carboxylase subunit B: EL88_10080, EL88_17400.
4) Oxaloacetate <=> (S)-Malate. (S)-Malate + NAD+ <=> Oxaloacetate + NADH + H+ (R00342, EC 1.1.1.37). Catalysed by malate dehydrogenase: EL88_20415, EL88_21690.
5) (S)-Malate <=> Fumarate. (S)-Malate <=> Fumarate + H2O (R01082, EC 4.2.1.2). Catalysed by fumarate hydratase, class I: EL88_18725.
6) Fumarate <=> Succinate. Quinone + Succinate <=> Hydroquinone + Fumarate (R02164, EC 1.3.5.1). Catalysed by succinate dehydrogenase flavoprotein subunit: sdhA (EL88_00780); succinate dehydrogenase iron-sulfur subunit: EL88_00785; succinate dehydrogenase cytochrome b subunit: EL88_00775.
7) Succinate <=> Succinyl-CoA. Reaction R00405. No gene is listed for this step.
8) Succinyl-CoA <=> 2-Oxoglutarate. 2 Reduced ferredoxin + Succinyl-CoA + CO2 + 2 H+ <=> 2 Oxidized ferredoxin + 2-Oxoglutarate + CoA (R01197, EC 1.2.7.11, 1.2.7.3). Catalysed by 2-oxoglutarate/2-oxoacid ferredoxin oxidoreductase subunit alpha: EL88_04615, EL88_24070; 2-oxoglutarate/2-oxoacid ferredoxin oxidoreductase subunit beta: EL88_04605, EL88_24065; 2-oxoglutarate ferredoxin oxidoreductase subunit delta: EL88_04620; 2-oxoglutarate ferredoxin oxidoreductase subunit gamma: EL88_04600.
9) 2-Oxoglutarate <=> Isocitrate. Reaction R00267 (EL88_17475), as in step 3 of reaction sequence 5.
10) Isocitrate => cis-Aconitate. Reaction R01900 (EL88_17480), as in step 2 of reaction sequence 5.
11) cis-Aconitate => Citrate. Reaction R01325 (EL88_17480), as in step 2 of reaction sequence 5.
12) Citrate => (3S)-Citryl-CoA. Reaction R01322. No gene is listed for this step.
13) (3S)-Citryl-CoA => Oxaloacetate + Acetyl-CoA. Reaction R00354. No gene is listed for this step.

[Reaction sequence 11 (genes listed for only part of it)]
1) D-Gluconic acid => 2-Dehydro-3-deoxy-D-gluconate. Reaction R01538. No gene is listed for this step.
2) 2-Dehydro-3-deoxy-D-gluconate => 2-Dehydro-3-deoxy-6-phospho-D-gluconate. ATP + 2-Dehydro-3-deoxy-D-gluconate <=> ADP + 2-Dehydro-3-deoxy-6-phospho-D-gluconate (R01541, EC 2.7.1.45). Catalysed by 2-dehydro-3-deoxygluconokinase: EL88_08700, EL88_24090.
3) 2-Dehydro-3-deoxy-6-phospho-D-gluconate <=> D-Glyceraldehyde 3-phosphate + Pyruvate (R05605, EC 4.1.2.14). Catalysed by 2-dehydro-3-deoxyphosphogluconate aldolase / (4S)-4-hydroxy-2-oxoglutarate aldolase: EL88_08705.
4) D-Glyceraldehyde 3-phosphate <=> 3-Phospho-D-glyceroyl phosphate. Reaction R01061 (EL88_10785), as in step 6 of reaction sequence 2.
5) 3-Phospho-D-glyceroyl phosphate <=> 3-Phospho-D-glycerate. Reaction R01512 (pgk), as in step 7 of reaction sequence 2.

[Reaction sequence 12]
1) Propanoyl-CoA => (S)-Methylmalonyl-CoA. ATP + Propanoyl-CoA + HCO3- <=> ADP + Orthophosphate + (S)-Methylmalonyl-CoA (R01859, EC 6.4.1.3). Catalysed by propionyl-CoA carboxylase beta subunit: EL88_02170, EL88_08945.
2) (S)-Methylmalonyl-CoA => (R)-Methylmalonyl-CoA. (R)-Methylmalonyl-CoA <=> (S)-Methylmalonyl-CoA (R02765, EC 5.1.99.1). Catalysed by methylmalonyl-CoA/ethylmalonyl-CoA epimerase: EL88_05405.
3) (R)-Methylmalonyl-CoA <=> Succinyl-CoA (R00833, EC 5.4.99.2). Catalysed by methylmalonyl-CoA mutase: EL88_20945, EL88_20950.

[Further reactions]
Acetyl-CoA => Malonyl-CoA. ATP + Acetyl-CoA + HCO3- <=> ADP + Orthophosphate + Malonyl-CoA (R00742, EC 6.4.1.2). Catalysed by acetyl-CoA carboxylase, biotin carboxylase subunit: EL88_02160, EL88_08955.
(2S)-Ethylmalonyl-CoA <=> (2R)-Ethylmalonyl-CoA (R09979, EC 5.1.99.1). Catalysed by methylmalonyl-CoA/ethylmalonyl-CoA epimerase: EL88_05405.
D-Erythrose 4-phosphate + Glycerone phosphate => Sedoheptulose 1,7-bisphosphate. Sedoheptulose 1,7-bisphosphate <=> Glycerone phosphate + D-Erythrose 4-phosphate (R01829, EC 4.1.2.13). Catalysed by fructose-bisphosphate aldolase, class II: EL88_19935; fructose-bisphosphate aldolase, class I: EL88_02840, EL88_18555.
Glycine => L-Serine. 5,10-Methylenetetrahydrofolate + Glycine + H2O <=> Tetrahydrofolate + L-Serine (R00945, EC 2.1.2.1). Catalysed by glycine hydroxymethyltransferase: glyA (EL88_10050).
Hydroxypyruvate => D-Glycerate. D-Glycerate + NAD+ <=> Hydroxypyruvate + NADH + H+ (R01388, EC 1.1.1.29). Catalysed by glycerate dehydrogenase: EL88_13170.
Acetate => Acetyl-CoA. ATP + Acetate + CoA <=> AMP + Diphosphate + Acetyl-CoA (R00235, EC 6.2.1.1). Catalysed by acetyl-CoA synthetase: EL88_22270.
Formate + Tetrahydrofolate => 10-Formyltetrahydrofolate. Tetrahydrofolate + Formate + ATP <=> ADP + Orthophosphate + 10-Formyltetrahydrofolate (R00943, EC 6.3.4.3). Catalysed by formate--tetrahydrofolate ligase: EL88_08135.
10-Formyltetrahydrofolate => 5,10-Methenyltetrahydrofolate. 5,10-Methenyltetrahydrofolate + H2O <=> 10-Formyltetrahydrofolate + H+ (R01655, EC 3.5.4.9). Catalysed by methylenetetrahydrofolate dehydrogenase (NADP+) / methenyltetrahydrofolate cyclohydrolase: EL88_03675; methenyltetrahydrofolate cyclohydrolase: EL88_21095.
5,10-Methenyltetrahydrofolate => 5,10-Methylenetetrahydrofolate. 5,10-Methylenetetrahydrofolate + NADP+ <=> 5,10-Methenyltetrahydrofolate + NADPH (R01220, EC 1.5.1.5). Catalysed by methylenetetrahydrofolate dehydrogenase (NADP+) / methenyltetrahydrofolate cyclohydrolase: EL88_03675.
5,10-Methylenetetrahydrofolate => 5-Methyltetrahydrofolate. 5-Methyltetrahydrofolate + NAD+ <=> 5,10-Methylenetetrahydrofolate + NADH + H+ (R07168, EC 1.5.1.54). Catalysed by methylenetetrahydrofolate reductase (NADH): EL88_08910, EL88_19060.
Oxaloacetate => Phosphoenolpyruvate. ATP + Oxaloacetate <=> ADP + Phosphoenolpyruvate + CO2 (R00341, EC 4.1.1.49). Catalysed by phosphoenolpyruvate carboxykinase (ATP): EL88_24055.
D-Ribose 5-phosphate <=> 5-Phospho-alpha-D-ribose 1-diphosphate. ATP + D-Ribose 5-phosphate <=> AMP + 5-Phospho-alpha-D-ribose 1-diphosphate (R01049, EC 2.7.6.1). Catalysed by ribose-phosphate pyrophosphokinase: EL88_10595.
(Z)-But-2-ene-1,2,3-tricarboxylate <=> (2S,3R)-3-Hydroxybutane-1,2,3-tricarboxylate. (2S,3R)-3-Hydroxybutane-1,2,3-tricarboxylate <=> (Z)-But-2-ene-1,2,3-tricarboxylate + H2O (R04425, EC 4.2.1.99). Catalysed by aconitate hydratase A / 2-methylisocitrate dehydratase: EL88_17480.
2-Oxoglutarate => Succinyl-CoA. 2-Oxoglutarate + CoA + NAD+ <=> Succinyl-CoA + CO2 + NADH + H+ (R08549, EC 1.2.1.105). Catalysed by dihydrolipoyl dehydrogenase: EL88_03190, EL88_24795; 2-oxoglutarate dehydrogenase E2 component (dihydrolipoamide succinyltransferase): EL88_03200.
alpha-D-Glucose 6-phosphate <=> beta-D-Fructose 6-phosphate (R02740, EC 5.3.1.9). Catalysed by glucose-6-phosphate isomerase: EL88_15440.
L-Serine => Ammonia + Pyruvate. L-Serine <=> Pyruvate + Ammonia (R00220, EC 4.3.1.17, 4.3.1.19). Catalysed by L-serine dehydratase: EL88_05260; threonine dehydratase: EL88_13090.

Name of this pathway: Carbon metabolism - Phocaeicola dorei HS1_L_1_B_010
KEGG pathway bdo01200
Class: Pathway map

[Modules complete in this genome]
Serine biosynthesis, glycerate-3P => serine (M00020)
Cysteine biosynthesis, serine => cysteine (M00021)
Citrate cycle, first carbon oxidation, oxaloacetate => 2-oxoglutarate (M00010)
Glycolysis, core module involving three-carbon compounds (M00002)
Pentose phosphate pathway (Pentose phosphate cycle) (M00004)
PRPP biosynthesis, ribose-5P => PRPP (M00005)
Pentose phosphate pathway, oxidative phase, glucose-6P => ribulose-5P (M00006)
Glycolysis (Embden-Meyerhof pathway), glucose => pyruvate (M00001)
Pentose phosphate pathway, non-oxidative phase, fructose-6P => ribose-5P (M00007)
Glycine cleavage system (M00621)
Phosphate acetyltransferase-acetate kinase pathway, acetyl-CoA => acetate (M00579)
Pyruvate oxidation, pyruvate => acetyl-CoA (M00307)
CAM (Crassulacean acid metabolism), light (M00169)
